KBase model GCF_000215105.1: Propanoate metabolism
Organism: Isoptericola variabilis 225
9 reactions and 7 genes.
The model file names no subsystems; reactions are grouped by the subsystem or pathway that their identifiers have in BiGG, VMH, KEGG or MetaCyc, so a group may be only a fragment of its pathway.

reaction | equation | compartment | EC | gene rule | PMID
(2S,3R)-3-hydroxybutane-1,2,3-tricarboxylate pyruvate-lyase (succinate-forming) | Methylisocitrate ⇌ Pyruvate + Succinate | cytosol | 4.1.3.30 | ISOVA_RS11680 | -
ATP:propanoate adenylyltransferase | PPi + Propionyladenylate → ATP + Propionate | cytosol | 6.2.1.1, 6.2.1.17 | ISOVA_RS01920 | -
Propanoate:CoA ligase (ADP-forming) | ATP + CoA + Propionate ⇌ ADP + Phosphate + Propionyl-CoA | cytosol | 6.2.1.13 | ISOVA_RS01920 | -
propanoyl-CoA:oxaloacetate C-propanoyltransferase (thioester-hydrolysing, 1-carboxyethyl-forming) | H2O + Oxaloacetate + Propionyl-CoA → CoA + H+ + 2-Methylcitrate | cytosol | 2.3.3.5, 4.1.3.31 | ISOVA_RS11685 | -
2-Hydroxybutane-1,2,3-tricarboxylate hydro-lyase | 2-Methylcitrate ⇌ H2O + cis-2-Methylaconitate | cytosol | 4.2.1.79 | ISOVA_RS11675 | -
(2S,3R)-3-Hydroxybutane-1,2,3-tricarboxylate hydro-lyase | Methylisocitrate ⇌ H2O + cis-2-Methylaconitate | cytosol | 4.2.1.99 | ISOVA_RS08945 | -
propanoyl-CoA:phosphate propanoyltransferase | Phosphate + Propionyl-CoA ⇌ CoA + Propionyl phosphate | cytosol | 2.3.1.-, 2.3.1.222, 2.3.1.8 | ISOVA_RS03665 | -
ATP:propanoate phosphotransferase | ATP + Propionate ⇌ ADP + Propionyl phosphate | cytosol | 2.7.2.1, 2.7.2.15 | ISOVA_RS03660 | -
Propionyladenylate:CoA propionyltransferase | CoA + Propionyladenylate → AMP + H+ + Propionyl-CoA | cytosol | 6.2.1.1, 6.2.1.17 | ISOVA_RS01920 | -